UDP-N-acetyl-D-galactosamine biosynthesis II in an organism or community that the file does not name
Subsystem of output_orthofinder_from_IAI1 (PaulineGHG/aucomana), a genome-scale metabolic model of an organism or community that the file does not name. It holds 5 reactions and 5 genes.

reaction | equation | compartment | EC | gene rule | PMID
glucokinase | D-glucopyranose + ATP → D-glucopyranose 6-phosphate + ADP + H+ | cytosol | - | UTI89_C2720 | -
glucosephosphate isomerase | D-glucopyranose 6-phosphate ⇌ β-D-fructofuranose 6-phosphate | cytosol | - | UTI89_C4593 | -
glucosamine-6-phosphate deaminase | α-D-glucosamine 6-phosphate + H2O ⇌ β-D-fructofuranose 6-phosphate + ammonium | cytosol | - | UTI89_C0672 | -
fused N-acetyl glucosamine-1-phosphate uridyltransferase; glucosamine-1-phosphate acetyl transferase | UTP + H+ + N-acetyl-α-D-glucosamine 1-phosphate → UDP-N-acetyl-α-D-glucosamine + diphosphate | cytosol | - | UTI89_C4282 | -
UDP-N-acetylglucosamine 4-epimerase (UDP-GlcNAc 4-epimerase) | UDP-N-acetyl-α-D-glucosamine ⇌ UDP-N-acetyl-α-D-galactosamine | cytosol | - | UTI89_C0756 | -

Genes: UTI89_C2720, UTI89_C0672, UTI89_C4282, UTI89_C4593, UTI89_C0756